HOT1A3_DRAM_gapfill_model_SEED_model (wosnat/HOT1A3-model): Glutathione metabolism
Organism: an organism or community that the file does not name
8 reactions and 13 genes.
The model file names no subsystems; reactions are grouped by the subsystem or pathway that their identifiers have in BiGG, VMH, KEGG or MetaCyc, so a group may be only a fragment of its pathway.

1. 5 oxo L proline amidohydrolase ATP hydrolysing (rxn00186_c0), EC 3.5.2.9
   2 H2O + ATP + 5-Oxoproline => ADP + Phosphate + L-Glutamate + H+  (cytosol_0)
   Genes: ACZ81_RS11200

2. L-Glutamate:L-cysteine gamma-ligase (ADP-forming) (rxn00646_c0), EC 6.3.2.2
   ATP + L-Glutamate + L-Cysteine => ADP + Phosphate + H+ + gamma-Glutamylcysteine  (cytosol_0)
   Genes: ACZ81_RS05835

3. gamma-L-Glutamyl-L-cysteine:glycine ligase (ADP-forming) (rxn00351_c0), EC 6.3.2.3
   ATP + Glycine + gamma-Glutamylcysteine => ADP + Phosphate + GSH + H+  (cytosol_0)
   Genes: ACZ81_RS14915

4. Glutathione:hydrogen-peroxide oxidoreductase (rxn00205_c0), EC 1.11.1.9
   H2O2 + 2 GSH => 2 H2O + Oxidized glutathione  (cytosol_0)
   Genes: ACZ81_RS09940 or ACZ81_RS11035

5. glutathione:NADP+ oxidoreductase (rxn00086_c0), EC 1.6.4.2, 1.8.1.7
   NADP + 2 GSH <=> NADPH + H+ + Oxidized glutathione  (cytosol_0)
   Genes: ACZ81_RS17550

6. glutathione gamma glutamylaminopeptidase (rxn00350_c0), EC 2.3.2.2, 3.4.19.13
   H2O + GSH <=> L-Glutamate + Cys-Gly  (cytosol_0)
   Genes: ACZ81_RS11015 or ACZ81_RS01825 or ACZ81_RS02395

7. L cysteinylglycine dipeptidase (rxn00650_c0), EC 3.4.11.1, 3.4.11.2, 3.4.11.23
   H2O + Cys-Gly <=> Glycine + L-Cysteine  (cytosol_0)
   Genes: ACZ81_RS15925 or ACZ81_RS10220 or ACZ81_RS15625 or ACZ81_RS17795

8. glutathione L amino acid 5 glutamyltransferase (rxn05952_c0), EC 2.3.2.2
   GSH + L-Amino acid <=> Cys-Gly + (5-L-Glutamyl)-L-amino acid  (cytosol_0)
   Genes: ACZ81_RS01825 or ACZ81_RS11015 or ACZ81_RS02395